Sterol Biosynthesis in an organism or community that the file does not name
Subsystem of bin_45 (msysbio/microbetag), a genome-scale metabolic model of an organism or community that the file does not name. It holds 3 reactions.
The model file names no subsystems; reactions are grouped by the subsystem or pathway that their identifiers have in BiGG, VMH, KEGG or MetaCyc, so a group may be only a fragment of its pathway.

- CoA + R Mevalonate + 2 NADP+ <=> 2 H+ + Hydroxymethylglutaryl CoA + 2 NADPH in the cytosol. Hydroxymethylglutaryl CoA reductase (EC 1.1.1.34), no gene assigned.
- R 5 Phosphomevalonate + ATP => R 5 Diphosphomevalonate + ADP in the cytosol. Phosphomevalonate kinase (EC 2.7.4.2), no gene assigned.
- R 5 Diphosphomevalonate + ATP => ADP + CO2 + Isopentenyl diphosphate + Phosphate in the cytosol. Diphosphomevalonate decarboxylase (EC 4.1.1.33), no gene assigned.